filtered-Reactions.tbl (DriesClose/Validation-PaRMMoSaHN): mycolyl-arabinogalactan-peptidoglycan complex biosynthesis
Organism: an organism or community that the file does not name
3 reactions and 1 gene.

1. UDPglucose 4-epimerase (rxn00214_c0), EC 5.1.3.2
   UDP-glucose <-> UDP-galactose  (cytosol)
   Genes: NOEMGP_01170
   MetaNetX MNXR105057

2. UDP-N-acetyl-D-glucosamine 4-epimerase (rxn00295_c0), EC 5.1.3.2
   UDP-N-acetylglucosamine <-> UDP-N-acetyl-D-galactosamine  (cytosol)
   Genes: NOEMGP_01170
   KEGG R00418; MetaNetX MNXR105027

3. dTDPglucose 4-epimerase (rxn02138_c0), EC 5.1.3.2
   dTDPglucose <-> dTDP-galactose  (cytosol)
   Genes: NOEMGP_01170
   KEGG R02984; MetaNetX MNXR107867